CoA synthesis in Enterococcus faecalis B1623
Subsystem of AGORA2 Enterococcus faecalis B1623, a genome-scale metabolic model of Enterococcus faecalis B1623, version 2.01. It holds 11 reactions and 12 genes.

1. acyl-carrier protein synthase, EC 2.7.8.7
   apoprotein + CoA -> acyl carrier protein + H+ + adenosine 3,5-bismonophosphate(4-)  (cytosol)
   Genes: S9C_RS10340

2. 3-methyl-2-oxobutanoate hydroxymethyltransferase, EC 2.1.2.11
   3-methyl-2-oxobutanoate + H2O + 5,10-Methylenetetrahydrofolate -> 2-Dehydropantoate + 5,6,7,8-Tetrahydrofolate  (cytosol)
   Genes: 1157347.3.2223.peg

3. 2-dehydropantoate 2-reductase, EC 1.1.1.169
   2-Dehydropantoate + H+ + NADPH -> NADP+ + (R)-Pantoate  (cytosol)
   Genes: 1157347.3.2028.peg or 1157347.3.2720.peg or 1157347.3.930.peg

4. pantothenate synthase, EC 6.3.2.1
   beta-alanine + ATP + (R)-Pantoate -> AMP + H+ + (R)-Pantothenate + Diphosphate  (cytosol)
   Genes: 1157347.3.2222.peg

5. Pantothenate Kinase, EC 2.7.1.33
   ATP + (R)-Pantothenate -> D-4-Phosphopantothenate + ADP + H+  (cytosol)
   Genes: 1157347.3.592_7.peg

6. Phosphopantothenate-Cysteine Ligase, EC 6.3.2.-, 6.3.2.5
   D-4-Phosphopantothenate + ATP + L-cysteine -> N-((R)-4-Phosphopantothenoyl)-L-cysteine + AMP + H+ + Diphosphate  (cytosol)
   Genes: S9C_RS18645

7. Phosphopantothenoylcysteine Decarboxylase, EC 4.1.1.36
   N-((R)-4-Phosphopantothenoyl)-L-cysteine + H+ -> CO2 + Pantetheine 4-phosphate  (cytosol)
   Genes: 1157347.3.2885.peg

8. Phosphopantetheine Adenylyltransferase (Ec 2.7.7.3)
   ATP + H+ + Pantetheine 4-phosphate -> Dephospho-CoA + Diphosphate  (cytosol)
   Genes: 1157347.3.2726_15.peg

9. Dephospho Coenzyme A Kinase, EC 2.7.1.24
   ATP + Dephospho-CoA -> ADP + CoA + H+  (cytosol)
   Genes: 1157347.3.1287_12.peg

10. ATP:Pantothenate 4-Phosphotransferase, EC 2.7.1.33
   ATP + pantetheine <-> ADP + H+ + Pantetheine 4-phosphate  (cytosol)
   Genes: 1157347.3.592_7.peg

11. (R)-4-Phosphopantothenate:L-Cysteine Ligase Ec:6.3.2.5
   D-4-Phosphopantothenate + CTP + L-cysteine -> N-((R)-4-Phosphopantothenoyl)-L-cysteine + CMP + H+ + Diphosphate  (cytosol)
   Genes: 1157347.3.2884.peg

Genes: S9C_RS10340, 1157347.3.1287_12.peg, 1157347.3.2028.peg, 1157347.3.2720.peg, 1157347.3.930.peg, 1157347.3.2223.peg, 1157347.3.2222.peg, 1157347.3.592_7.peg, 1157347.3.2885.peg, S9C_RS18645, 1157347.3.2726_15.peg, 1157347.3.2884.peg